One subsystem of AGORA2 Escherichia coli P0298942 11, a genome-scale metabolic model of Escherichia coli P0298942 11, version 2.01: 12 reactions and 9 genes.

1. ATP phosphoribosyltransferase, EC 2.4.2.17
   ATP + 5-Phospho-alpha-D-ribose 1-diphosphate => Diphosphate + 1-(5-Phosphoribosyl)-ATP  (cytosol)
   Genes: 1116148.3.2552_1.peg

2. phosphoribosyl-ATP pyrophosphatase, EC 3.6.1.31
   Water + 1-(5-Phosphoribosyl)-ATP => proton + Diphosphate + 1-(5-Phosphoribosyl)-AMP  (cytosol)
   Genes: 1116148.3.2559_5_4.peg

3. phosphoribosyl-AMP cyclohydrolase, EC 3.5.4.19
   Water + 1-(5-Phosphoribosyl)-AMP => 1-(5-Phosphoribosyl)-5-[(5-phosphoribosylamino)methylideneamino]imidazole-4-carboxamide  (cytosol)
   Genes: 1116148.3.2559_5_4.peg

4. 1-(5-phosphoribosyl)-5-[(5-phosphoribosylamino)methylideneamino)imidazole-4-carboxamide isomerase, EC 5.3.1.16
   1-(5-Phosphoribosyl)-5-[(5-phosphoribosylamino)methylideneamino]imidazole-4-carboxamide <=> 5-[(5-phospho-1-deoxyribulos-1-ylamino)methylideneamino]-1-(5-phosphoribosyl)imidazole-4-carboxamide  (cytosol)
   Genes: 1116148.3.2557_6.peg

5. Imidazole-glycerol-3-phosphate synthase, EC 2.4.2.-
   L-glutamine + 5-[(5-phospho-1-deoxyribulos-1-ylamino)methylideneamino]-1-(5-phosphoribosyl)imidazole-4-carboxamide => 5-Amino-1-(5-Phospho-D-ribosyl)imidazole-4-carboxamide + D-erythro-1-(Imidazol-4-yl)glycerol 3-phosphate + L-glutamate + proton  (cytosol)
   Genes: 1116148.3.2556_7.peg

6. imidazoleglycerol-phosphate dehydratase, EC 4.2.1.19
   D-erythro-1-(Imidazol-4-yl)glycerol 3-phosphate => Water + 3-(Imidazol-4-yl)-2-oxopropyl phosphate  (cytosol)
   Genes: 1116148.3.2555_11_8.peg

7. Histidinol-phosphate aminotransferase (EC 2.6.1.9)
   2-Oxoglutarate + L-Histidinol phosphate <=> L-glutamate + 3-(Imidazol-4-yl)-2-oxopropyl phosphate  (cytosol)
   Genes: 1116148.3.2554_9.peg

8. histidinol-phosphatase, EC 3.1.3.15
   Water + L-Histidinol phosphate => L-Histidinol + hydrogenphosphate  (cytosol)
   Genes: 1116148.3.2555_11_8.peg

9. histidinol dehydrogenase, EC 1.1.1.23
   Water + L-Histidinol + 2 Nicotinamide adenine dinucleotide => 3 proton + L-histidine + 2 Nicotinamide adenine dinucleotide - reduced  (cytosol)
   Genes: 1116148.3.2553_15.peg

10. L-histidinol:NAD+ oxidoreductase
   L-Histidinol + Nicotinamide adenine dinucleotide <=> proton + L-Histidinal + Nicotinamide adenine dinucleotide - reduced  (cytosol)
   Genes: ECP029894211_RS12165

11. L-histidinal:NAD+ oxidoreductase
   Water + L-Histidinal + Nicotinamide adenine dinucleotide => 2 proton + L-histidine + Nicotinamide adenine dinucleotide - reduced  (cytosol)
   Genes: ECP029894211_RS12165

12. iad[c] amidohydrolase, EC 3.5.1.4
   Water + Indole-3-acetamide => indole-3-acetate + Ammonium  (cytosol)
   Genes: ECP029894211_RS21100

Genes: 1116148.3.2552_1.peg, 1116148.3.2553_15.peg, ECP029894211_RS12165, 1116148.3.2555_11_8.peg, 1116148.3.2554_9.peg, 1116148.3.2556_7.peg, ECP029894211_RS21100, 1116148.3.2559_5_4.peg, 1116148.3.2557_6.peg

Subsystem: Histidine metabolism